Pathway: Biosynthesis of various siderophores - Streptomyces sp. Go40/10
KEGG pathway stgo00975
Organism: Streptomyces sp. Go40/10 (Prokaryotes > Bacteria > Actinomycetota > Streptomyces)
The steps and any description are KEGG's general ones. This genome's genes are matched to them by orthology.
Only part of this genome's gene assignments is listed here.
Class: Metabolism > Biosynthesis of other secondary metabolites

[Reactions]
  O-Phospho-L-serine => N-[(2S)-2-Amino-2-carboxyethyl]-L-glutamate. O-Phospho-L-serine + L-Glutamate <=> N-[(2S)-2-Amino-2-carboxyethyl]-L-glutamate + Orthophosphate (R11705, EC 2.5.1.140). Catalysed by N-(2-amino-2-carboxyethyl)-L-glutamate synthase: sbnA (KBP30_02745), sbnA (KBP30_11150).

[Other genes on the map]
  desA (KBP30_25575): lysine decarboxylase [K28682; EC 4.1.1.18]
